Megasphaera_sp__UPII_135-E_SEED_model (LuisSoares/MMinte): Zeatin biosynthesis
Organism: Megasphaera sp. UPII 135-E
3 reactions and 3 genes.
The model file names no subsystems; reactions are grouped by the subsystem or pathway that their identifiers have in BiGG, VMH, KEGG or MetaCyc, so a group may be only a fragment of its pathway.

- Zeatin + O-Acetyl-L-serine ⇌ Acetate + H+ + Lupinate in the cytosol_0. O-Acetyl-L-serine acetate-lyase (adding N6-substituted adenine) (EC 2.5.1.50), encoded by RefSeq.1000569.4.NZ_AFUG01000049.CDS.40382.41401.rev.
- ATP + DMAPP ⇌ PPi + H+ + Isopentenyl-ATP in the cytosol_0. 2-Isopentenyl-diphosphate:ATP delta2-isopentenyltransferase (EC 2.5.1.-, 2.5.1.112), encoded by RefSeq.1000569.4.NZ_AFUG01000011.CDS.22622.23464.rev or fig|1000569.4.peg.485.
- ADP + DMAPP ⇌ PPi + H+ + Isopentenyl-ADP in the cytosol_0. 2-Isopentenyl-diphosphate:ADP delta2-isopentenyltransferase (EC 2.5.1.-, 2.5.1.112), encoded by RefSeq.1000569.4.NZ_AFUG01000011.CDS.22622.23464.rev or fig|1000569.4.peg.485.